beta-Alanine metabolism in Bacillus sp. OxB-1
Subsystem of KBase model GCF_000829195.1, a genome-scale metabolic model of Bacillus sp. OxB-1. It holds 4 reactions and 25 genes.
The model file names no subsystems; reactions are grouped by the subsystem or pathway that their identifiers have in BiGG, VMH, KEGG or MetaCyc, so a group may be only a fragment of its pathway.

1. 3-Hydroxypropionyl-CoA hydro-lyase (rxn02181_c0), EC 4.2.1.116, 4.2.1.17
   3-Hydroxypropanoyl-CoA ⇌ H2O + Acrylyl-CoA  (cytosol)
   Genes: OXB_RS15705 and OXB_RS15960 and OXB_RS06250 and OXB_RS08655 and OXB_RS06100 and OXB_RS09885 and OXB_RS03175 and OXB_RS06255 and OXB_RS06275 and OXB_RS04375 and OXB_RS09410 and OXB_RS01120

2. L-aspartate 1-carboxy-lyase (beta-alanine-forming) (rxn00346_c0), EC 4.1.1.11, 4.1.1.15
   L-Aspartate + H+ → CO2 + beta-Alanine  (cytosol)
   Genes: OXB_RS11945

3. 3-aminopropanal:NAD+ oxidoreductase (rxn00653_c0), EC 1.2.1.-, 1.2.1.19, 1.2.1.3
   NADH + 2 H+ + beta-Alanine ⇌ H2O + NAD + 3-Aminopropanal  (cytosol)
   Genes: OXB_RS09460 and OXB_RS03985 and OXB_RS02400 and OXB_RS17395 and OXB_RS15805 and OXB_RS02180 and OXB_RS16600 and OXB_RS02135 and OXB_RS12065 and OXB_RS15725 and OXB_RS03150

4. (R)-Pantoate:beta-alanine ligase (AMP-forming) (rxn01791_c0), EC 6.3.2.1
   ATP + beta-Alanine + Pantoate → PPi + AMP + 2 H+ + PAN  (cytosol)
   Genes: OXB_RS11940

Genes: OXB_RS15705, OXB_RS15960, OXB_RS06250, OXB_RS08655, OXB_RS06100, OXB_RS09885, OXB_RS03175, OXB_RS06255, OXB_RS06275, OXB_RS04375, OXB_RS09410, OXB_RS01120, OXB_RS11945, OXB_RS09460, OXB_RS03985, OXB_RS02400, OXB_RS17395, OXB_RS15805, OXB_RS02180, OXB_RS16600, OXB_RS02135, OXB_RS12065, OXB_RS15725, OXB_RS03150, OXB_RS11940